P2_D4 (Mvgnu/glyclact): Nitrogen metabolism
Organism: an organism or community that the file does not name
14 reactions and 14 genes.
The model file names no subsystems; reactions are grouped by the subsystem or pathway that their identifiers have in BiGG, VMH, KEGG or MetaCyc, so a group may be only a fragment of its pathway.

reaction | equation | compartment | EC | gene rule | PMID
4-(2-Aminoethyl)-1,2-benzenediol:oxygen oxidoreductase(deaminating)(flavin-containing) | Dopamine + H2O + O2 → 3,4-Dihydroxyphenylacetaldehyde + Hydrogen peroxide + Ammonium | periplasm | 1.4.3.21, 1.4.3.4, 1.4.9.2, 1.4.99.4 | EOLJMFIJ_01175 | -
Allantoinase | Allantoin + H2O → Allantoate + H+ | cytosol | 3.5.2.5 | EOLJMFIJ_00793 | -
Carbamate kinase | ATP + CO2 + Ammonium ⇌ ADP + Carbamoyl phosphate + 2 H+ | cytosol | 2.7.2.2 | EOLJMFIJ_03691 or EOLJMFIJ_04221 | -
Carboxylic acid dissociation | CO2 + H2O ⇌ Carbonic acid | cytosol | - | EOLJMFIJ_00015 | -
NADH:flavorubredoxin oxidoreductase | H+ + Nicotinamide adenine dinucleotide - reduced + 2 Nitric oxide → H2O + Nitrous oxide + Nicotinamide adenine dinucleotide | cytosol | 1.7.1.14 | EOLJMFIJ_04381 or (EOLJMFIJ_04381 and EOLJMFIJ_04382) | -
Nitrous oxide reductase (nadh) | H+ + Nitrous oxide + Nicotinamide adenine dinucleotide - reduced → H2O + Nitrogen + Nicotinamide adenine dinucleotide | cytosol | 1.7.99.6 | EOLJMFIJ_00663 | -
Nitric oxide dioxygenase | Nicotinamide adenine dinucleotide - reduced + 2 Nitric oxide + 2 O2 → H+ + Nicotinamide adenine dinucleotide + 2 Nitrate | cytosol | 1.14.12.17 | EOLJMFIJ_03896 | -
Nitric oxide dioxygenase | Nicotinamide adenine dinucleotide phosphate - reduced + 2 Nitric oxide + 2 O2 → H+ + Nicotinamide adenine dinucleotide phosphate + 2 Nitrate | cytosol | 1.14.12.17 | EOLJMFIJ_03896 | -
Nitrite Reductase (NADPH) | 5 H+ + 3 Nicotinamide adenine dinucleotide phosphate - reduced + Nitrite → 2 H2O + 3 Nicotinamide adenine dinucleotide phosphate + Ammonium | cytosol | 1.7.1.4 | EOLJMFIJ_02243 | -
Phenethylamine oxidase | H2O + O2 + Phenethylamine → Hydrogen peroxide + Ammonium + Phenylacetaldehyde | periplasm | 1.4.3.21, 1.4.3.22, 1.4.3.4, 1.4.3.6 | EOLJMFIJ_01175 | -
Tyramine:oxygen oxidoreductase(deaminating)(flavin-containing) (periplasm) | H2O + O2 + Tyramine → 4-Hydroxyphenylacetaldehyde + Hydrogen peroxide + Ammonium | periplasm | 1.4.3.21, 1.4.3.22, 1.4.3.4, 1.4.9.2, 1.4.99.4 | EOLJMFIJ_01175 | -
Ureidoglycolate hydrolase | H2O + 2 H+ + (-)-Ureidoglycolate → CO2 + Glyoxylate + 2 Ammonium | cytosol | 3.5.1.116, 3.5.3.19 | EOLJMFIJ_00803 | -
Urea carboxylase | ATP + Bicarbonate + Urea ⇌ ADP + Allophanate + H+ + Phosphate | cytosol | 6.3.4.6 | EOLJMFIJ_01132 or EOLJMFIJ_03354 | -
Allophanate hydrolase | Allophanate + H2O + 3 H+ → 2 CO2 + 2 Ammonium | cytosol | 3.5.1.54 | EOLJMFIJ_01132 or EOLJMFIJ_03353 or (EOLJMFIJ_03353 and EOLJMFIJ_03354) | -

Genes: EOLJMFIJ_01175, EOLJMFIJ_00793, EOLJMFIJ_01132, EOLJMFIJ_03353, EOLJMFIJ_03354, EOLJMFIJ_03691, EOLJMFIJ_04221, EOLJMFIJ_00015, EOLJMFIJ_00663, EOLJMFIJ_04381, EOLJMFIJ_04382, EOLJMFIJ_03896, EOLJMFIJ_02243, EOLJMFIJ_00803